One subsystem of Generic genome-scale metabolic model of Homo sapiens (QuantitativeBiology/ai-hackathon-humangem), a genome-scale metabolic model of Homo sapiens: 45 reactions and 43 genes.

reaction | equation | compartment | EC | gene rule | PMID
protein xylosyltransferase ([protein]-L-serine) | [protein]-L-serine + UDP-xylose → H+ + UDP + Xyl-L-Ser-[protein] | endoplasmic reticulum | 2.4.2.26 | XYLT2 or XYLT1 | -
beta-1,4-galactosyltransferase (UDP-galactose) | UDP-galactose + Xyl-L-Ser-[protein] → Gal-Xyl-L-Ser-[protein] + H+ + UDP | Golgi apparatus | 2.4.1.133 | B4GALT7 | -
beta-1,3-galactosyltransferase (Gal-Xyl-L-Ser-[protein]) | Gal-Xyl-L-Ser-[protein] + UDP-galactose → Gal2-Xyl-L-Ser-[protein] + H+ + UDP | Golgi apparatus | 2.4.1.134 | B3GALT6 | -
beta-1,3-glucuronyltransferase (Gal2-Xyl-L-Ser-[protein]) | Gal2-Xyl-L-Ser-[protein] + UDP-glucuronate → 3-beta-D-glucuronosyl-3-beta-D-galactosyl-4-beta-D-galactosyl-O-beta-D-xylosylprotein + H+ + UDP | Golgi apparatus | 2.4.1.135 | B3GAT1 or B3GAT2 or B3GAT3 | -
glucuronylgalactosylproteoglycan 4-beta-N-acetylgalactosaminyltransferase | 3-beta-D-glucuronosyl-3-beta-D-galactosyl-4-beta-D-galactosyl-O-beta-D-xylosylprotein + UDP-N-acetyl-D-galactosamine → chondroitin sulfate precursor (GalNAc-GlcA-(Gal)2-Xyl-L-Ser (protein)) + H+ + UDP | Golgi apparatus | 2.4.1.174 | CSGALNACT1 or CSGALNACT2 | -
chondroitin 4-sulfotransferase | chondroitin sulfate precursor (GalNAc-GlcA-(Gal)2-Xyl-L-Ser (protein)) + 2 PAPS → chondroitin sulfate A (GalNAc4S-GlcA), B (IdoA2S-GalNAc4S), and E (GalNAc4,6diS-GlcA), precursor 1 + 2 H+ + 2 PAP | Golgi apparatus | 2.8.2.5, 2.8.2.35 | CHST12 or CHST14 or CHST11 or CHST13 | -
carbohydrate sulfotransferase | chondroitin sulfate A (GalNAc4S-GlcA), B (IdoA2S-GalNAc4S), and E (GalNAc4,6diS-GlcA), precursor 1 + 2 PAPS → chondroitin sulfate E (GalNAc4,6diS-GlcA), precursor 2 + 2 H+ + 2 PAP | Golgi apparatus | 2.8.2.17 | CHST7 | -
glucuronosyl-N-acetylgalactosaminyl-proteoglycan 4-beta-N-acetylgalactosaminyltransferase | chondroitin sulfate E (GalNAc4,6diS-GlcA), precursor 2 + UDP-glucuronate → chondroitin sulfate E (GalNAc4,6diS-GlcA), precursor 3 + H+ + UDP | Golgi apparatus | 2.4.1.175, 2.4.1.226 | CHPF2 or CHPF or CHSY1 or CHSY3 | -
N-acetylgalactosaminyl-proteoglycan 3-beta-glucuronosyltransferase | chondroitin sulfate E (GalNAc4,6diS-GlcA), precursor 3 + UDP-N-acetylglucosamine → chondroitin sulfate E (GalNAc4,6diS-GlcA), precursor 4 + H+ + UDP | Golgi apparatus | 2.4.1.226 | CHPF or CHSY1 or CSGALNACT1 or CSGALNACT2 or CHSY3 | -
carbohydrate sulfotransferase (chondroitin sulfate E) | chondroitin sulfate E (GalNAc4,6diS-GlcA), precursor 4 + PAPS → chondroitin sulfate E (GalNAc4,6diS-GlcA), precursor 5a + H+ + PAP | Golgi apparatus | 2.8.2.- | CHST12 or CHST14 or CHST11 or CHST13 | -
carbohydrate sulfotransferase (chondroitin sulfate E) | chondroitin sulfate E (GalNAc4,6diS-GlcA), precursor 5a + PAPS → chondroitin sulfate E (GalNAc4,6diS-GlcA) proteoglycan + H+ + PAP | Golgi apparatus | 2.8.2.17 | CHST7 | -
carbohydrate sulfotransferase (chondroitin sulfate E) | chondroitin sulfate E (GalNAc4,6diS-GlcA), precursor 4 + PAPS → chondroitin sulfate E (GalNAc4,6diS-GlcA), precursor 5b + H+ + PAP | Golgi apparatus | 2.8.2.17, 2.8.2.33 | CHST3 or CHST7 or CHST15 | -
chondroitin sulfate E (GalNAc4,6diS-GlcA), precursor 5b sulfation | chondroitin sulfate E (GalNAc4,6diS-GlcA), precursor 5b + PAPS → chondroitin sulfate E (GalNAc4,6diS-GlcA) proteoglycan + H+ + PAP | Golgi apparatus | - | - | 10956661
chondroitin sulfate A to chondroitin sulfate A (GalNAc4S-GlcA)... conversion | chondroitin sulfate A (GalNAc4S-GlcA), B (IdoA2S-GalNAc4S), and E (GalNAc4,6diS-GlcA), precursor 1 + UDP-glucuronate → chondroitin sulfate A (GalNAc4S-GlcA) and B (IdoA2S-GalNAc4S), precursor 2 + H+ + UDP | Golgi apparatus | 2.4.1.175, 2.4.1.226 | CHPF2 or CHPF or CHSY1 or CHSY3 | -
N-acetylgalactosaminyl-proteoglycan 3-beta-glucuronosyltransferase | chondroitin sulfate A (GalNAc4S-GlcA) and B (IdoA2S-GalNAc4S), precursor 2 + UDP-N-acetylglucosamine → chondroitin sulfate A (GalNAc4S-GlcA) and B (IdoA2S-GalNAc4S), precursor 3 + H+ + UDP | Golgi apparatus | 2.4.1.226 | CHPF or CHSY1 or CSGALNACT1 or CSGALNACT2 or CHSY3 | -
chondroitin sulfate A... to chondroitin sulfate B... conversion | chondroitin sulfate A (GalNAc4S-GlcA) and B (IdoA2S-GalNAc4S), precursor 3 → chondroitin sulfate B (IdoA2S-GalNAc4S), precursor 4 | Golgi apparatus | - | - | -
carbohydrate sulfotransferase (chondroitin sulfate B) | chondroitin sulfate B (IdoA2S-GalNAc4S), precursor 4 + PAPS → chondroitin sulfate B (IdoA2S-GalNAc4s), precursor 5 + H+ + PAP | Golgi apparatus | 2.8.2.5, 2.8.2.35 | CHST12 or CHST14 or CHST11 or CHST13 | -
chondroitin-glucuronate 5-epimerase (chondroitin sulfate B) | chondroitin sulfate B (IdoA2S-GalNAc4s), precursor 5 + PAPS → chondroitin sulfate B - dermatan sulfate (IdoA2S-GalNAc4S) proteoglycan + H+ + PAP | Golgi apparatus | 5.1.3.19, 2.8.2.- | DSE or UST | -
carbohydrate sulfotransferase | chondroitin sulfate A (GalNAc4S-GlcA) and B (IdoA2S-GalNAc4S), precursor 3 + PAPS → chondroitin sulfate A (GalNAc4S-GlcA) proteoglycan + H+ + PAP | Golgi apparatus | 2.8.2.- | CHST12 or CHST14 or CHST11 or CHST13 | -
chondroitin 6-sulfotransferase | chondroitin sulfate precursor (GalNAc-GlcA-(Gal)2-Xyl-L-Ser (protein)) + 2 PAPS → chondroitin sulfate C (GalNAc6S-GlcA) and D (GlcNAc6S-GlcA2S), precursor 1 + 2 H+ + 2 PAP | Golgi apparatus | 2.8.2.17, 2.8.2.33 | CHST3 or CHST7 or CHST15 | -
chondroitin sulfate C (GalNAc6S-GlcA)... sulfation | chondroitin sulfate C (GalNAc6S-GlcA) and D (GlcNAc6S-GlcA2S), precursor 1 + 2 PAPS → chondroitin sulfate E (GalNAc4,6diS-GlcA), precursor 2 + 2 H+ + 2 PAP | Golgi apparatus | - | - | -
chondroitin sulfate C (GalNAc6S-GlcA)... to chondroitin sulfate C conversion | chondroitin sulfate C (GalNAc6S-GlcA) and D (GlcNAc6S-GlcA2S), precursor 1 + UDP-glucuronate → chondroitin sulfate C (GalNAc6S-GlcA), precursor 2 + H+ + UDP | Golgi apparatus | 2.4.1.175, 2.4.1.226 | CHPF2 or CHPF or CHSY1 or CHSY3 | -
N-acetylgalactosaminyl-proteoglycan 3-beta-glucuronosyltransferase | chondroitin sulfate C (GalNAc6S-GlcA), precursor 2 + UDP-N-acetylglucosamine → chondroitin sulfate C (GalNAc6S-GlcA), precursor 3 + H+ + UDP | Golgi apparatus | 2.4.1.226 | CHPF or CHSY1 or CSGALNACT1 or CSGALNACT2 or CHSY3 | -
carbohydrate sulfotransferase (chondroitin sulfate C) | chondroitin sulfate C (GalNAc6S-GlcA), precursor 3 + PAPS → chondroitin sulfate C (GalNAc6S-GlcA) proteoglycan + H+ + PAP | Golgi apparatus | 2.8.2.17, 2.8.2.33 | CHST3 or CHST7 or CHST15 | -
uronyl 2-sulfotransferase | chondroitin sulfate C (GalNAc6S-GlcA) and D (GlcNAc6S-GlcA2S), precursor 1 + PAPS → chondroitin sulfate D (GlcNAc6S-GlcA2S) precursor 2 + H+ + PAP | Golgi apparatus | 2.8.2.- | UST | -
chondroitin sulfate D (GlcNAc6S-GlcA2S)... to chondroitin sulfate D conversion | chondroitin sulfate D (GlcNAc6S-GlcA2S) precursor 2 + UDP-glucuronate → chondroitin sulfate D (GlcNAc6S-GlcA2S), precursor 3 + H+ + UDP | Golgi apparatus | 2.4.1.175, 2.4.1.226 | CHPF2 or CHPF or CHSY1 or CHSY3 | -
N-acetylgalactosaminyl-proteoglycan 3-beta-glucuronosyltransferase | chondroitin sulfate D (GlcNAc6S-GlcA2S), precursor 3 + UDP-N-acetylglucosamine → chondroitin sulfate D (GlcNAc6S-GlcA2S), precursor 4 + H+ + UDP | Golgi apparatus | 2.4.1.226 | CHPF or CHSY1 or CSGALNACT1 or CSGALNACT2 or CHSY3 | -
carbohydrate sulfotransferase (chondroitin sulfate D) | chondroitin sulfate D (GlcNAc6S-GlcA2S), precursor 4 + PAPS → chondroitin sulfate D (GlcNAc6S-GlcA2S), precursor 5 + H+ + PAP | Golgi apparatus | 2.8.2.17, 2.8.2.33 | CHST3 or CHST7 or CHST15 | -
uronyl 2-sulfotransferase (chondroitin sulfate D (GlcNAc6S-GlcA2S), precursor 5) | chondroitin sulfate D (GlcNAc6S-GlcA2S), precursor 5 + PAPS → chondroitin sulfate D (GlcNAc6S-GlcA2S) proteoglycan + H+ + PAP | Golgi apparatus | 2.8.2.- | UST | -
glucuronosyl-galactosyl-proteoglycan 4-alpha-N-acetylglucosaminyltransferase | 3-beta-D-glucuronosyl-3-beta-D-galactosyl-4-beta-D-galactosyl-O-beta-D-xylosylprotein + UDP-N-acetylglucosamine → H+ + heparan sulfate, precursor 1 + UDP | Golgi apparatus | 2.4.1.223 | EXTL3 or EXTL2 | -
exostosin glycosyltransferase (heparan sulfate) | heparan sulfate, precursor 1 + UDP-glucuronate → H+ + heparan sulfate, precursor 2 + UDP | Golgi apparatus | 2.4.1.224, 2.4.1.225 | EXT2 and EXT1 | -
glucuronosyl-galactosyl-proteoglycan 4-alpha-N-acetylglucosaminyltransferase | heparan sulfate, precursor 2 + UDP-N-acetylglucosamine → H+ + heparan sulfate, precursor 3 + UDP | Golgi apparatus | 2.4.1.223, 2.4.1.224, 2.4.1.225 | (EXT2 and EXT1) or EXTL3 or EXTL1 | -
exostosin glycosyltransferase (heparan sulfate) | heparan sulfate, precursor 3 + UDP-glucuronate → H+ + heparan sulfate, precursor 4 + UDP | Golgi apparatus | 2.4.1.224, 2.4.1.225 | EXT2 and EXT1 | -
glucuronosyl-galactosyl-proteoglycan 4-alpha-N-acetylglucosaminyltransferase | heparan sulfate, precursor 4 + UDP-N-acetylglucosamine → H+ + heparan sulfate, precursor 5 + UDP | Golgi apparatus | 2.4.1.223, 2.4.1.224, 2.4.1.225 | (EXT2 and EXT1) or EXTL3 or EXTL1 | -
exostosin glycosyltransferase (heparan sulfate) | heparan sulfate, precursor 5 + UDP-glucuronate → H+ + heparan sulfate, precursor 6 + UDP | Golgi apparatus | 2.4.1.224, 2.4.1.225 | EXT2 and EXT1 | -
glucuronosyl-galactosyl-proteoglycan 4-alpha-N-acetylglucosaminyltransferase | heparan sulfate, precursor 6 + UDP-N-acetylglucosamine → H+ + heparan sulfate, precursor 7 + UDP | Golgi apparatus | 2.4.1.223, 2.4.1.224, 2.4.1.225 | (EXT2 and EXT1) or EXTL3 or EXTL1 | -
exostosin glycosyltransferase (heparan sulfate) | heparan sulfate, precursor 7 + UDP-glucuronate → H+ + heparan sulfate, precursor 8 + UDP | Golgi apparatus | 2.4.1.224, 2.4.1.225 | EXT2 and EXT1 | -
glucuronosyl-galactosyl-proteoglycan 4-alpha-N-acetylglucosaminyltransferase | heparan sulfate, precursor 8 + UDP-N-acetylglucosamine → H+ + heparan sulfate, precursor 9 + UDP | Golgi apparatus | 2.4.1.223, 2.4.1.224, 2.4.1.225 | (EXT2 and EXT1) or EXTL3 or EXTL1 | -
[heparan sulfate]-glucosamine N-sulfotransferase (heparan sulfate, precursor 9) | 4 H2O + heparan sulfate, precursor 9 + 4 PAPS → 4 acetate + 4 H+ + heparan sulfate, precursor 10 + 4 PAP | Golgi apparatus | 2.8.2.8 | NDST1 or NDST4 or NDST3 or NDST2 | -
heparosan-N-sulfate-D-glucuronate glucurono-5-epimerase | heparan sulfate, precursor 10 → heparan sulfate, precursor 11 | Golgi apparatus | 5.1.3.17 | GLCE | -
heparan sulfate 2-O-sulfotransferase (heparan sulfate, precursor 11) | heparan sulfate, precursor 11 + 2 PAPS → 2 H+ + heparan sulfate, precursor 12 + 2 PAP | Golgi apparatus | 2.8.2.- | HS2ST1 | -
heparan sulfate 6-O-sulfotransferase (heparan sulfate, precursor 12) | heparan sulfate, precursor 12 + 3 PAPS → 3 H+ + heparan sulfate, precursor 13 + 3 PAP | Golgi apparatus | 2.8.2.- | HS6ST1 or HS6ST2 or HS6ST3 | -
heparan sulfate-glucosamine 3-sulfotransferase (heparan sulfate) | heparan sulfate, precursor 13 + PAPS → H+ + heparan sulfate, precursor 14 + PAP | Golgi apparatus | 2.8.2.23 | HS3ST1 or HS3ST4 or HS3ST5 | -
heparan sulfate-glucosamine 3-sulfotransferase (heparan sulfate) | heparan sulfate, precursor 14 + PAPS → H+ + heparan sulfate, precursor 15 + PAP | Golgi apparatus | 2.8.2.23, 2.8.2.29 | HS3ST2 or HS3ST4 or HS3ST5 | -
[heparan sulfate]-glucosamine 3-sulfotransferase 1 (heparan sulfate) | heparan sulfate, precursor 15 + PAPS → H+ + heparan sulfate proteoglycan + PAP | Golgi apparatus | 2.8.2.23, 2.8.2.30 | HS3ST1 or HS3ST3B1 or HS3ST3A1 or HS3ST6 or HS3ST4 or HS3ST5 | -

Subsystem: Chondroitin / heparan sulfate biosynthesis